One subsystem of KBase model GCF_000214375.1, a genome-scale metabolic model of Treponema primitia ZAS-2: 3 reactions and 1 gene.
The model file names no subsystems; reactions are grouped by the subsystem or pathway that their identifiers have in BiGG, VMH, KEGG or MetaCyc, so a group may be only a fragment of its pathway.

1. (S)-3-Hydroxybutanoyl-CoA hydro-lyase, EC 4.2.1.-, 4.2.1.17, 4.2.1.55
   (S)-3-Hydroxybutyryl-CoA <=> H2O + Crotonyl-CoA  (cytosol)
   Genes: TREPR_RS03315
   KEGG R03026

2. Fatty acid oxidation (double bond on odd num. carbon), peroxisomal
   6 NADH + 7 Acetyl-CoA + 5 H2O2 + 7 H+ => 6 H2O + 6 NAD + 5 O2 + 6 CoA + Tetradecenoyl-CoA  (cytosol)

3. Fatty acid oxidation (double bond on odd num. carbon), peroxisomal
   8 NADH + 9 Acetyl-CoA + 7 H2O2 + 9 H+ => 8 H2O + 8 NAD + 7 O2 + 8 CoA + Octadecenoyl-CoA  (cytosol)

Subsystem: Fatty Acid Degradation